A KEGG organism pathway
Organism: Ignicoccus hospitalis (Prokaryotes > Archaea > Thermoproteota > Ignicoccus)
Genes are placed on KEGG's reference pathway by orthology. The organism may not use every step.

Reaction sequence 1:
Step 1: UDP-N-acetyl-alpha-D-glucosamine <=> UDP-N-acetyl-D-mannosamine (R00420, EC 5.1.3.14). Catalysed by UDP-N-acetylglucosamine 2-epimerase (non-hydrolysing): Igni_0623.
Step 2: UDP-N-acetyl-D-mannosamine => UDP-N-acetyl-D-mannosaminouronate. UDP-N-acetyl-D-mannosamine + 2 NAD+ + H2O <=> UDP-N-acetyl-D-mannosaminouronate + 2 NADH + 2 H+ (R03317, EC 1.1.1.336). Catalysed by UDP-N-acetyl-D-mannosaminuronic acid dehydrogenase: Igni_0622.

Reaction sequence 2 (genes listed for only part of it):
Step 1: D-Fructose 6-phosphate => D-Glucosamine 6-phosphate. L-Glutamine + D-Fructose 6-phosphate <=> L-Glutamate + D-Glucosamine 6-phosphate (R00768, EC 2.6.1.16). Catalysed by glutamine---fructose-6-phosphate transaminase (isomerizing): Igni_0171.
Step 2: D-Glucosamine 6-phosphate => alpha-D-Glucosamine 1-phosphate. Reaction R02060. No gene is listed for this step.
Step 3: alpha-D-Glucosamine 1-phosphate => N-Acetyl-alpha-D-glucosamine 1-phosphate. Acetyl-CoA + alpha-D-Glucosamine 1-phosphate <=> CoA + N-Acetyl-alpha-D-glucosamine 1-phosphate (R05332, EC 2.3.1.157). Catalysed by UDP-N-acetylglucosamine diphosphorylase / glucose-1-phosphate thymidylyltransferase / UDP-N-acetylgalactosamine diphosphorylase / glucosamine-1-phosphate N-acetyltransferase / galactosamine-1-phosphate N-acetyltransferase: Igni_0873.
Step 4: N-Acetyl-alpha-D-glucosamine 1-phosphate => UDP-N-acetyl-alpha-D-glucosamine. UTP + N-Acetyl-alpha-D-glucosamine 1-phosphate <=> Diphosphate + UDP-N-acetyl-alpha-D-glucosamine (R00416, EC 2.7.7.23). Catalysed by UDP-N-acetylglucosamine diphosphorylase / glucose-1-phosphate thymidylyltransferase / UDP-N-acetylgalactosamine diphosphorylase / glucosamine-1-phosphate N-acetyltransferase / galactosamine-1-phosphate N-acetyltransferase: Igni_0873.

Reaction sequence 3 (genes listed for only part of it):
Step 1: D-Fructose 6-phosphate => D-Glucosamine 6-phosphate. Reaction R00768 (Igni_0171), as in step 1 of reaction sequence 2.
Step 2: D-Glucosamine 6-phosphate <=> D-Galactosamine 6-phosphate. Reaction R12220. No gene is listed for this step.
Step 3: D-Galactosamine 6-phosphate => alpha-D-Galactosamine 1-phosphate. Reaction R12221. No gene is listed for this step.
Step 4: alpha-D-Galactosamine 1-phosphate => N-Acetyl-alpha-D-galactosamine 1-phosphate. Acetyl-CoA + alpha-D-Galactosamine 1-phosphate <=> CoA + N-Acetyl-alpha-D-galactosamine 1-phosphate (R12242, EC 2.3.1.276). Catalysed by UDP-N-acetylglucosamine diphosphorylase / glucose-1-phosphate thymidylyltransferase / UDP-N-acetylgalactosamine diphosphorylase / glucosamine-1-phosphate N-acetyltransferase / galactosamine-1-phosphate N-acetyltransferase: Igni_0873.
Step 5: N-Acetyl-alpha-D-galactosamine 1-phosphate => UDP-N-acetyl-D-galactosamine. UTP + N-Acetyl-alpha-D-galactosamine 1-phosphate <=> Diphosphate + UDP-N-acetyl-D-galactosamine (R10183, EC 2.7.7.83). Catalysed by UDP-N-acetylglucosamine diphosphorylase / glucose-1-phosphate thymidylyltransferase / UDP-N-acetylgalactosamine diphosphorylase / glucosamine-1-phosphate N-acetyltransferase / galactosamine-1-phosphate N-acetyltransferase: Igni_0873.

Reaction sequence 4 (genes listed for only part of it):
Step 1: alpha-D-Glucose => alpha-D-Glucose 6-phosphate. ATP + alpha-D-Glucose <=> ADP + alpha-D-Glucose 6-phosphate (R01786, EC 2.7.1.2). Catalysed by glucokinase: Igni_1361.
Step 2: alpha-D-Glucose 6-phosphate => D-Glucose 1-phosphate. D-Glucose 1-phosphate <=> alpha-D-Glucose 6-phosphate (R00959, EC 5.4.2.2). Catalysed by phosphomannomutase / phosphoglucomutase: Igni_0885.
Step 3: D-Glucose 1-phosphate => UDP-glucose. Reaction R00289. No gene is listed for this step.

Reaction sequence 5 (genes listed for only part of it):
Step 1: D-Mannose => D-Mannose 6-phosphate. Reaction R01326. No gene is listed for this step.
Step 2: D-Mannose 6-phosphate <=> D-Mannose 1-phosphate (R01818, EC 5.4.2.8). Catalysed by phosphomannomutase / phosphoglucomutase: Igni_0885.
Step 3: D-Mannose 1-phosphate => GDP-mannose. GTP + D-Mannose 1-phosphate <=> Diphosphate + GDP-mannose (R00885, EC 2.7.7.13). Catalysed by mannose-1-phosphate guanylyltransferase: Igni_1159.

Further reactions:
D-Glucose 1-phosphate => dTDP-glucose. dTTP + D-Glucose 1-phosphate <=> Diphosphate + dTDP-glucose (R02328, EC 2.7.7.24). Catalysed by glucose-1-phosphate thymidylyltransferase: Igni_0289; UDP-N-acetylglucosamine diphosphorylase / glucose-1-phosphate thymidylyltransferase / UDP-N-acetylgalactosamine diphosphorylase / glucosamine-1-phosphate N-acetyltransferase / galactosamine-1-phosphate N-acetyltransferase: Igni_0873.
UDP-glucose <=> UDP-alpha-D-galactose (R00291, EC 5.1.3.2). Catalysed by UDP-glucose 4-epimerase: Igni_0993.

This pathway is Biosynthesis of nucleotide sugars - Ignicoccus hospitalis.
KEGG pathway iho01250
Class: Pathway map

Modules complete in this genome:
UDP-ManNAcA biosynthesis, UDP-GlcNAc => UDP-ManNAcA (M01014)
